SRR9220613.asm1 (Gibbons-Lab/2021_microbiome_course_data): Fatty acid activation
Organism: an organism or community that the file does not name
7 reactions and 6 genes.
The model file names no subsystems; reactions are grouped by the subsystem or pathway that their identifiers have in BiGG, VMH, KEGG or MetaCyc, so a group may be only a fragment of its pathway.

- ATP + CoA + Hexadecanoate (n-C16:0) => AMP + Palmitoyl-CoA (n-C16:0CoA) + Diphosphate in the cytosol. Fatty acid  CoA ligase  hexadecanoate (EC 6.2.1.3), encoded by k141_16_159 or k141_16_339 or k141_18_293 or k141_39_130 or k141_39_430.
- ATP + CoA + Hexadecenoate (n-C16:1) => AMP + Hexadecenoyl-CoA (n-C16:1CoA) + Diphosphate in the cytosol. Fatty acid  CoA ligase  hexadecenoate, encoded by k141_16_159 or k141_16_339 or k141_18_293 or k141_39_130.
- ATP + CoA + Octadecanoate (n-C18:0) => AMP + Diphosphate + Stearoyl-CoA (n-C18:0CoA) in the cytosol. Fatty acid  CoA ligase  octadecanoate (EC 6.2.1.3), encoded by k141_16_159 or k141_16_339 or k141_18_293.
- ATP + CoA + Octadecenoate (n-C18:1) => AMP + Octadecenoyl-CoA (n-C18:1CoA) + Diphosphate in the cytosol. Fatty acid  CoA ligase  octadecenoate, encoded by k141_16_159 or k141_16_214 or k141_16_339 or k141_18_293 or k141_39_130 or k141_39_430.
- ATP + CoA + Vaccenic acid => AMP + Diphosphate + Vaccenyl coenzyme A in the cytosol. Fatty-acid--CoA ligase, encoded by k141_18_293.
- ATP + CoA + Linoleic acid (all cis C18:2) n-6 => AMP + Linoleic coenzyme A + Diphosphate in the cytosol. Linoleic acid:CoA ligase (AMP-forming) (EC 6.2.1.3), encoded by k141_16_159 or k141_16_339 or k141_18_293.
- ATP + CoA + Octanoate (n-C8:0) => AMP + Octanoyl-CoA (n-C8:0CoA) + Diphosphate in the cytosol. Fatty-acid--CoA ligase (octanoate) (EC 6.2.1.3), encoded by k141_16_159 or k141_16_339 or k141_18_293 or k141_39_430.